beta-Alanine metabolism in an organism or community that the file does not name
Subsystem of S17_minglc_871_04-11-2021 (andreas-wagner-uzh/community-assembly-2022), a genome-scale metabolic model of an organism or community that the file does not name. It holds 4 reactions.
The model file names no subsystems; reactions are grouped by the subsystem or pathway that their identifiers have in BiGG, VMH, KEGG or MetaCyc, so a group may be only a fragment of its pathway.

1. 3-Hydroxypropionyl-CoA hydro-lyase
   3-Hydroxypropanoyl-CoA <-> H2O + Acrylyl-CoA  (cytosol)

2. Propanoyl-CoA:(acceptor) 2,3-oxidoreductase
   FAD + Propionyl-CoA <-> Acrylyl-CoA + fadh2  (cytosol)

3. beta-Alanyl-L-lysine hydrolase
   H2O + beta-Alanyl-L-lysine -> L-Lysine + ala-B  (cytosol)

4. 3-Oxopropanoate:NAD+ oxidoreductase
   NADH + H+ + Malonate -> H2O + NAD + 3-Oxopropanoate  (cytosol)